Purine and Pyrimidine Biosynthesis in Mus musculus
Subsystem of Published model iMM1415, a genome-scale metabolic model of Mus musculus. It holds 15 reactions and 14 genes.
The model file names no subsystems; reactions are grouped by the subsystem or pathway that their identifiers have in BiGG, VMH, KEGG or MetaCyc, so a group may be only a fragment of its pathway.

1. Phosphoribosylaminoimidazolecarboxamide formyltransferase (AICART), EC 2.1.2.3
   10-Formyltetrahydrofolate + 5-Amino-1-(5-Phospho-D-ribosyl)imidazole-4-carboxamide ⇌ 5-Formamido-1-(5-phospho-D-ribosyl)imidazole-4-carboxamide + 5,6,7,8-Tetrahydrofolate  (cytosol)
   Genes: Atic

2. IMP cyclohydrolase (IMPC), EC 2.1.2.3, 3.5.4.10
   H2O + IMP C10H11N4O8P ⇌ 5-Formamido-1-(5-phospho-D-ribosyl)imidazole-4-carboxamide  (cytosol)
   Genes: Atic

3. Phosphoribosylglycinamide formyltransferase (GARFT), EC 2.1.2.2
   10-Formyltetrahydrofolate + N1-(5-Phospho-D-ribosyl)glycinamide ⇌ N2-Formyl-N1-(5-phospho-D-ribosyl)glycinamide + H+ + 5,6,7,8-Tetrahydrofolate  (cytosol)
   Genes: Gart or Gart

4. Phosphoribosylformylglycinamidine synthase (PRFGS), EC 6.3.5.3
   ATP C10H12N5O13P3 + N2-Formyl-N1-(5-phospho-D-ribosyl)glycinamide + L-Glutamine + H2O → ADP C10H12N5O10P2 + 2-(Formamido)-N1-(5-phospho-D-ribosyl)acetamidine + L-Glutamate + H+ + Phosphate  (cytosol)
   Genes: Pfas

5. Phosphoribosylaminoimidazole synthase (PRAIS), EC 6.3.3.1
   ATP C10H12N5O13P3 + 2-(Formamido)-N1-(5-phospho-D-ribosyl)acetamidine → ADP C10H12N5O10P2 + 5-amino-1-(5-phospho-D-ribosyl)imidazole + 2 H+ + Phosphate  (cytosol)
   Genes: Gart or Gart

6. CTP synthase (glutamine) (CTPS2), EC 6.3.4.2
   ATP C10H12N5O13P3 + L-Glutamine + H2O + UTP C9H11N2O15P3 → ADP C10H12N5O10P2 + CTP C9H12N3O14P3 + L-Glutamate + 2 H+ + Phosphate  (cytosol)
   Genes: Ctps2 or Ctps2

7. Dihydroorotase (DHORTS), EC 3.5.2.3
   (S)-Dihydroorotate + H2O ⇌ N-Carbamoyl-L-aspartate + H+  (cytosol)
   Genes: Cad

8. Orotidine-5'-phosphate decarboxylase (OMPDC), EC 4.1.1.23
   H+ + Orotidine 5'-phosphate → CO2 + UMP C9H11N2O9P  (cytosol)
   Genes: Umps

9. Orotate phosphoribosyltransferase (ORPT), EC 2.4.2.10
   Orotidine 5'-phosphate + Diphosphate ⇌ Orotate C5H3N2O4 + 5-Phospho-alpha-D-ribose 1-diphosphate  (cytosol)
   Genes: Umps

10. Glutamine phosphoribosyldiphosphate amidotransferase (GLUPRT), EC 2.4.2.14
   L-Glutamine + H2O + 5-Phospho-alpha-D-ribose 1-diphosphate → L-Glutamate + Diphosphate + 5-Phospho-beta-D-ribosylamine  (cytosol)
   Genes: Ppat

11. Phosphoribosylglycinamide synthase (PRAGSr), EC 6.3.4.13
   ATP C10H12N5O13P3 + Glycine + 5-Phospho-beta-D-ribosylamine ⇌ ADP C10H12N5O10P2 + N1-(5-Phospho-D-ribosyl)glycinamide + H+ + Phosphate  (cytosol)
   Genes: Gart or Gart

12. Adenylosuccinate synthase (ADSS), EC 6.3.4.4
   L-Aspartate + GTP C10H12N5O14P3 + IMP C10H11N4O8P → N6-(1,2-Dicarboxyethyl)-AMP + GDP C10H12N5O11P2 + 2 H+ + Phosphate  (cytosol)
   Genes: Adss2 or Adss1 or Adss1

13. GMP reductase (GMPR), EC 1.7.1.7
   GMP C10H12N5O8P + 2 H+ + NADPH → IMP C10H11N4O8P + NADP+ + Ammonium  (cytosol)
   Genes: Gmpr or Gmpr2 or Gmpr2 or Gmpr2

14. IMP dehydrogenase (IMPD), EC 1.1.1.205
   H2O + IMP C10H11N4O8P + NAD+ → H+ + NADH + Xanthosine 5'-phosphate  (cytosol)
   Genes: Impdh1 or Impdh2 or Impdh1

15. GMP synthase (GMPS2), EC 6.3.5.2
   ATP C10H12N5O13P3 + L-Glutamine + H2O + Xanthosine 5'-phosphate → AMP C10H12N5O7P + L-Glutamate + GMP C10H12N5O8P + 2 H+ + Diphosphate  (cytosol)
   Genes: Gmps

Genes: Adss2, Adss1, Atic, Ctps2, Cad, Gart, Ppat, Gmpr, Gmpr2, Gmps, Impdh1, Impdh2, Umps, Pfas